One subsystem of Path2Models BMID000000141092, a genome-scale metabolic model of Escherichia coli (strain UTI89 / UPEC): 7 reactions and 13 genes.
The model assigns no subsystems; reactions are grouped by the KEGG pathway of their KEGG reaction, so a group may be only a fragment of its pathway. Arrows are two-way because the pipeline did not curate directions.

1. (S)-3-Hydroxybutanoyl-CoA:NAD+ oxidoreductase, EC 1.1.1.157, 1.1.1.211, 1.1.1.35
   H(+) + NADH(2-) + acetoacetyl-CoA(4-) <-> (S)-3-hydroxybutanoyl-CoA(4-) + NAD(+)  (intracellular)
   Genes: UTI89_C2625 or UTI89_C4431 or UTI89_C2220

2. (S)-3-Hydroxybutanoyl-CoA hydro-lyase, EC 4.2.1.-, 4.2.1.116, 4.2.1.17, 4.2.1.55
   H2O + crotonoyl-CoA(4-) <-> (S)-3-hydroxybutanoyl-CoA(4-)  (intracellular)
   Genes: UTI89_C2625 or UTI89_C4431

3. Butanoyl-CoA:(acceptor) 2,3-oxidoreductase, EC 1.3.1.44, 1.3.8.1, 1.3.99.2
   H(+) + NADH(2-) + crotonoyl-CoA(4-) <-> butanoyl-CoA + NAD(+)  (intracellular)
   Genes: UTI89_C0261

4. Acetyl-CoA:acetyl-CoA C-acetyltransferase, EC 2.3.1.16, 2.3.1.9
   CoA + acetoacetyl-CoA(4-) <-> 2 acetyl-CoA(4-)  (intracellular)
   Genes: UTI89_C2506 or UTI89_C3247

5. 2-Oxoadipate:lipoamde 2-oxidoreductase(decarboxylating and acceptor-succinylating), EC 1.2.4.2
   2 H(+) + 2-oxoadipate(2-) + Enzyme N6-(lipoyl)lysine <-> CO(2) + [Dihydrolipoyllysine-residue succinyltransferase] S-glutaryldihydrolipoyllysine  (intracellular)
   Genes: UTI89_C0721 or UTI89_C4630

6. Glutaryl-CoA:dihydrolipoamide S-succinyltransferase, EC 2.3.1.61
   dihydrolipoylprotein + glutaryl-CoA(5-) <-> CoA + [Dihydrolipoyllysine-residue succinyltransferase] S-glutaryldihydrolipoyllysine  (intracellular)
   Genes: UTI89_C0722 or UTI89_C4632

7. L-lysine carboxy-lyase (cadaverine-forming), EC 4.1.1.18
   H(+) + L-lysinium(1+) <-> CO(2) + cadaverine  (intracellular)
   Genes: UTI89_C0201 or UTI89_C4728 or MetaCyc_GHPQ_4681_MONOMER

Subsystem: Lysine degradation